Phenylalanine metabolism in Achromobacter xylosoxidans NBRC 15126
Subsystem of AGORA2 Achromobacter xylosoxidans NBRC 15126, a genome-scale metabolic model of Achromobacter xylosoxidans NBRC 15126, version 2.01. It holds 21 reactions and 24 genes.

- 3-hydroxycinnamic acid + H+ + NADH + O2 → 2,3-dihydroxicinnamic acid + H2O + NAD+ in the cytosol. 3-hydroxycinnamate hydroxylase (EC 1.14.13.-), encoded by g.208127.CDS.369. MetaNetX MNXR156.
- 3-(3-hydroxy-phenyl)propionate + H+ + NADH + O2 → 3-(2,3-Dihydroxyphenyl)propanoate + H2O + NAD+ in the cytosol. 3-(3-hydroxy-phenyl)propionate hydroxylase (EC 1.14.13.-), encoded by g.208127.CDS.369. MetaNetX MNXR162.
- D-Erythrose 4-phosphate + H2O + Phosphoenolpyruvate → 2-Dehydro-3-deoxy-D-arabino-heptonate 7-phosphate + phosphate in the cytosol. 3-deoxy-D-arabino-heptulosonate 7-phosphate synthetase (EC 4.1.2.15), encoded by unknown genes and (g.208127.CDS.2344 or g.208127.CDS.1019). MetaNetX MNXR1486.
- 2-Dehydro-3-deoxy-D-arabino-heptonate 7-phosphate → 3-Dehydroquinate + phosphate in the cytosol. 3-dehydroquinate synthase (EC 4.2.3.4), encoded by g.208127.CDS.6078. MetaNetX MNXR1594.
- 3-Dehydroquinate → 3-Dehydroshikimate + H2O in the cytosol. 3-dehydroquinate dehydratase, irreversible (EC 4.2.1.10), encoded by g.208127.CDS.861. MetaNetX MNXR55233.
- 3-Dehydroshikimate + H+ + NADPH ⇌ NADP+ + Shikimate in the cytosol. shikimate dehydrogenase (EC 1.1.1.25), encoded by g.208127.CDS.5687 or g.208127.CDS.158 or g.208127.CDS.4112. MetaNetX MNXR55917.
- ATP + Shikimate → ADP + H+ + Shikimate 5-phosphate in the cytosol. shikimate kinase (EC 2.7.1.71), encoded by g.208127.CDS.6063. MetaNetX MNXR4842.
- Phosphoenolpyruvate + Shikimate 5-phosphate ⇌ 5-O-(1-Carboxyvinyl)-3-phosphoshikimate + phosphate in the cytosol. 3-phosphoshikimate 1-carboxyvinyltransferase (EC 2.5.1.19), encoded by g.208127.CDS.1499. MetaNetX MNXR4464.
- 5-O-(1-Carboxyvinyl)-3-phosphoshikimate → chorismate + phosphate in the cytosol. chorismate synthase (EC 4.2.3.5), encoded by g.208127.CDS.2223. MetaNetX MNXR1160.
- chorismate → Prephenate in the cytosol. chorismate mutase (EC 5.4.99.5), encoded by g.208127.CDS.233. MetaNetX MNXR1159.
- L-Arogenate + Oxaloacetate ⇌ L-aspartate + Prephenate in the cytosol. L-arogenate:2-oxoglutarate aminotransferase (EC 2.6.1.57), encoded by g.208127.CDS.1094 or g.208127.CDS.1610. MetaNetX MNXR8691.
- H+ + Prephenate → CO2 + H2O + keto-phenylpyruvate in the cytosol. prephenate dehydratase (EC 4.2.1.51), encoded by g.208127.CDS.1555 or g.208127.CDS.3666. MetaNetX MNXR4404.
- 2-Oxoglutarate + L-phenylalanine ⇌ L-glutamate + keto-phenylpyruvate in the cytosol. Phenylalanine Transaminase (EC 2.6.1.1, 2.6.1.42, 2.6.1.5, 2.6.1.57, 2.6.1.58, 2.6.1.9), encoded by ((g.208127.CDS.1610 or g.208127.CDS.496 or g.208127.CDS.2782) and (g.208127.CDS.1094 or g.208127.CDS.1610)) or (g.208127.CDS.5953 or g.208127.CDS.3585). Rhea 25155; KEGG R00694; MetaNetX MNXR102631.
- O2 + keto-phenylpyruvate → 2-Hydroxyphenylacetate + CO2 in the cytosol. Phenylpyruvate:Oxygen Oxidoreductase (Hydroxylating, Decarboxylating) (EC 1.13.11.27), encoded by g.208127.CDS.601 or g.208127.CDS.601. Rhea 31110; KEGG R01372; MetaNetX MNXR103126.
- H+ + Melilotate + NADH + O2 → 3-(2,3-Dihydroxyphenyl)propanoate + H2O + NAD+ in the cytosol. Melilotate 3-monooxygenase (EC 1.14.13.4), encoded by g.208127.CDS.369. MetaNetX MNXR7422.
- H2O + 2-Oxopent-4-enoate → 4-Hydroxy-2-oxopentanoate in the cytosol. 2-oxopent-4-enoate hydratase (EC 4.2.1.80), encoded by g.208127.CDS.4802. MetaNetX MNXR69594.
- H+ + L-phenylalanine → CO2 + 2-phenylethanamine in the cytosol. L-Phenylalanine Carboxy-Lyase (EC 4.1.1.28, 4.1.1.53), encoded by g.208127.CDS.5136. Rhea 19720; KEGG R00699; MetaNetX MNXR102650.
- H2O + NAD+ + phenylacetaldehyde → 2 H+ + NADH + phenylacetate in the cytosol. Phenylacetaldehyde:NAD+ Oxidoreductase Phenylalanine Metabolism Styrene Degradation (EC 1.2.1.5), encoded by g.208127.CDS.2645. MetaNetX MNXR652.
- ATP + CoA + phenylacetate → AMP + phenylacetyl-CoA(4-) + Diphosphate in the cytosol. Phenylacetate Coenzyme A Ligase (EC 6.2.1.30), no gene assigned. Rhea 20959; KEGG R02539; MetaNetX MNXR102315.
- H2O + O2 + phenylacetyl-CoA(4-) → cis-dihydrodiol derivative of phenylacetyl-CoA in the cytosol. predicted multicomponent oxygenase/reductase subunit for phenylacetic acid degradation (EC 1.14.13.149), no gene assigned.
- CoA + cis-dihydrodiol derivative of phenylacetyl-CoA + H2O → Acetyl-CoA + 3-hydroxyadipyl-CoA in the cytosol. Beta-ketoadipyl-CoA thiolase (EC 2.3.1.16), no gene assigned.

Genes: g.208127.CDS.369, g.208127.CDS.233, g.208127.CDS.2223, g.208127.CDS.2344, g.208127.CDS.1019, g.208127.CDS.6078, g.208127.CDS.861, g.208127.CDS.1094, g.208127.CDS.1610, g.208127.CDS.4802, g.208127.CDS.496, g.208127.CDS.2782, g.208127.CDS.5953, g.208127.CDS.3585, g.208127.CDS.5136, g.208127.CDS.1555, g.208127.CDS.3666, g.208127.CDS.601, g.208127.CDS.1499, g.208127.CDS.5687, g.208127.CDS.158, g.208127.CDS.4112, g.208127.CDS.6063, g.208127.CDS.2645